Prevotella_9 (cgj-tang/MAMBO_MCMC_run): Folate biosynthesis
Organism: an organism or community that the file does not name
13 reactions and 11 genes.
The model file names no subsystems; reactions are grouped by the subsystem or pathway that their identifiers have in BiGG, VMH, KEGG or MetaCyc, so a group may be only a fragment of its pathway.

- H2O + GTP → Formamidopyrimidine nucleoside triphosphate in the cytosol_0. GTP 7,8-8,9-dihydrolase (EC 3.5.4.16), encoded by kb|g.2934.peg.2397.
- H2O + Formamidopyrimidine nucleoside triphosphate ⇌ Formate + H+ + 2,5-Diaminopyrimidine nucleoside triphosphate in the cytosol_0. Formamidopyrimidine nucleoside triphosphate 7,8-8,9-dihydrolase (EC 3.5.4.16), encoded by kb|g.2934.peg.2397.
- 2,5-Diaminopyrimidine nucleoside triphosphate ⇌ 2,5-Diamino-6-(5'-triphosphoryl-3',4'-trihydroxy-2'-oxopentyl)- amino-4-oxopyrimidine in the cytosol_0. GTP 7,8-8,9-dihydrolase (EC 3.5.4.16), encoded by kb|g.2934.peg.2397.
- 2,5-Diamino-6-(5'-triphosphoryl-3',4'-trihydroxy-2'-oxopentyl)- amino-4-oxopyrimidine → H2O + 7,8-Dihydroneopterin 3'-triphosphate in the cytosol_0. 2-Amino-4-hydroxy-6-(erythro-1,2,3-trihydroxypropyl) (EC 3.5.4.16), encoded by kb|g.2934.peg.2397.
- 3 H2O + 7,8-Dihydroneopterin 3'-triphosphate → 3 Phosphate + 3 H+ + Dihydroneopterin in the cytosol_0. 2-Amino-4-hydroxy-6-(erythro-1,2,3-trihydroxypropyl) (EC 3.1.3.1), encoded by (kb|g.2934.peg.1112) or (kb|g.2934.peg.1663) or (kb|g.2934.peg.491).
- Dihydroneopterin ⇌ Glycolaldehyde + 6-hydroxymethyl dihydropterin in the cytosol_0. 2-Amino-4-hydroxy-6-(D-erythro-1,2,3-trihydroxypropyl)-7,8- (EC 4.1.2.25), encoded by kb|g.2934.peg.2254.
- ABEE + 6-hydroxymethyl dihydropterin ⇌ H2O + Dihydropteroate in the cytosol_0. 2-Amino-4-hydroxy-6-hydroxymethyl-7,8-dihydropteridine:4- (EC 2.5.1.15), encoded by kb|g.2934.peg.281.
- ATP + L-Glutamate + Dihydropteroate → ADP + Phosphate + H+ + Dihydrofolate in the cytosol_0. 7,8-dihydropteroate:L-glutamate ligase (ADP-forming) (EC 6.3.2.12, 6.3.2.17), encoded by (kb|g.2934.peg.258) and (kb|g.2934.peg.258).
- ATP + 6-hydroxymethyl dihydropterin ⇌ AMP + 2-Amino-4-hydroxy-6-hydroxymethyl-7-8-dihydropteridinediphosphate in the cytosol_0. ATP:2-amino-4-hydroxy-6-hydroxymethyl-7,8-dihydropteridine (EC 2.7.6.3), encoded by (kb|g.2934.peg.936) or (kb|g.2934.peg.2094).
- ABEE + 2-Amino-4-hydroxy-6-hydroxymethyl-7-8-dihydropteridinediphosphate → PPi + Dihydropteroate in the cytosol_0. 2-Amino-4-hydroxy-6-hydroxymethyl-7,8-dihydropteridine- (EC 2.5.1.15), encoded by kb|g.2934.peg.281.
- L-Glutamine + Chorismate ⇌ L-Glutamate + ADC in the cytosol_0. chorismate:L-glutamine aminotransferase (EC 2.6.1.85), encoded by kb|g.2934.peg.1874.
- ATP + L-Glutamate + Tetrahydrofolate → ADP + Phosphate + H+ + THF-L-glutamate in the cytosol_0. Tetrahydrofolate:L-glutamate gamma-ligase (ADP-forming) (EC 6.3.2.17), encoded by (kb|g.2934.peg.258) and (kb|g.2934.peg.258).
- ADC → Pyruvate + H+ + ABEE in the cytosol_0. 4-amino-4-deoxychorismate pyruvate-lyase (EC 4.1.3.38), encoded by kb|g.2934.peg.1423.